Transport in Staphylococcus pseudintermedius HKU10-03
Subsystem of KBase model GCF_000185885.1, a genome-scale metabolic model of Staphylococcus pseudintermedius HKU10-03. It holds 77 reactions and 67 genes.
The model file names no subsystems; reactions are grouped by the subsystem or pathway that their identifiers have in BiGG, VMH, KEGG or MetaCyc, so a group may be only a fragment of its pathway.

1. ADNt2r
   H+ [extracellular space] + Adenosine [extracellular space] ⇌ H+ [cytosol] + Adenosine [cytosol]
   Genes: SPSINT_RS01020

2. L-methionine R-oxide transport via ABC system
   H2O [cytosol] + ATP [cytosol] + L-methionine R-oxide [extracellular space] → ADP [cytosol] + Phosphate [cytosol] + H+ [cytosol] + L-methionine R-oxide [cytosol]
   Genes: SPSINT_RS02770 and SPSINT_RS00200 and SPSINT_RS02780 and SPSINT_RS02775 and SPSINT_RS00195

3. Lead (Pb+2) ABC transporter
   H2O [cytosol] + ATP [cytosol] + Pb [cytosol] → ADP [cytosol] + Phosphate [cytosol] + H+ [cytosol] + Pb [extracellular space]
   Genes: SPSINT_RS08950 and SPSINT_RS05190 and SPSINT_RS12215

4. arsenobetaine transport in via proton symport
   H+ [extracellular space] + ARSENOBETAINE [extracellular space] ⇌ H+ [cytosol] + ARSENOBETAINE [cytosol]
   Genes: SPSINT_RS05470 and SPSINT_RS09470 and SPSINT_RS09180

5. oligopeptide-transporting ATPase, EC 3.6.3.23, 3.A.1.5.-
   H2O [cytosol] + ATP [cytosol] + L-alanylglycine [extracellular space] → ADP [cytosol] + Phosphate [cytosol] + H+ [cytosol] + L-alanylglycine [cytosol]
   Genes: SPSINT_RS03460 or (SPSINT_RS03450 and SPSINT_RS10640) or SPSINT_RS03455 or SPSINT_RS00385 or (SPSINT_RS11140 and SPSINT_RS03465)

6. deoxyuridine transport in via proton symport
   H+ [extracellular space] + Deoxyuridine [extracellular space] ⇌ H+ [cytosol] + Deoxyuridine [cytosol]
   Genes: SPSINT_RS01020

7. Dipeptide transport via ABC system (ala-thr), EC 3.A.1.5.-
   H2O [cytosol] + ATP [cytosol] + ala-L-Thr-L [extracellular space] → ADP [cytosol] + Phosphate [cytosol] + H+ [cytosol] + ala-L-Thr-L [cytosol]
   Genes: SPSINT_RS03460 or (SPSINT_RS03450 and SPSINT_RS10640) or SPSINT_RS03455 or SPSINT_RS00385 or (SPSINT_RS11140 and SPSINT_RS03465)

8. phosphate ABC transporter permease protein
   PPi [cytosol] + H+ [cytosol] → PPi [extracellular space] + H+ [extracellular space]
   Genes: SPSINT_RS01955

9. Dipeptide transport via ABC system (ala-glu), EC 3.A.1.5.-
   H2O [cytosol] + ATP [cytosol] + ala-L-glu-L [extracellular space] → ADP [cytosol] + Phosphate [cytosol] + H+ [cytosol] + ala-L-glu-L [cytosol]
   Genes: SPSINT_RS03460 or (SPSINT_RS03450 and SPSINT_RS10640) or SPSINT_RS03455 or SPSINT_RS00385 or (SPSINT_RS11140 and SPSINT_RS03465)

10. salicin transport via PEP:Pyr PTS
   Phosphoenolpyruvate [cytosol] + Salicin [extracellular space] ⇌ Pyruvate [cytosol] + Salicin-6P [cytosol]
   Genes: SPSINT_RS04045

11. Lactose transport via PEP:Pyr PTS
   Phosphoenolpyruvate [cytosol] + LACT [extracellular space] ⇌ Pyruvate [cytosol] + Lactose-6-phosphate [cytosol]
   Genes: SPSINT_RS09495 or SPSINT_RS09500 or SPSINT_RS09495

12. INSt2r
   H+ [extracellular space] + Inosine [extracellular space] ⇌ H+ [cytosol] + Inosine [cytosol]
   Genes: SPSINT_RS01020

13. Transport of cytidine, extracellular
   H+ [extracellular space] + Cytidine [extracellular space] ⇌ H+ [cytosol] + Cytidine [cytosol]
   Genes: SPSINT_RS01020

14. glycerol-3-phosphate transport in via proton symport
   H+ [extracellular space] + Glycerol-3-phosphate [extracellular space] ⇌ H+ [cytosol] + Glycerol-3-phosphate [cytosol]
   Genes: SPSINT_RS09160

15. Transport of thymidine, extracellular
   H+ [extracellular space] + Thymidine [extracellular space] ⇌ H+ [cytosol] + Thymidine [cytosol]
   Genes: SPSINT_RS01020

16. Branched chain amino acid:H+ symporter (Leucine)
   H+ [extracellular space] + L-Leucine [extracellular space] ⇌ H+ [cytosol] + L-Leucine [cytosol]
   Genes: SPSINT_RS05670

17. oligopeptide-transporting ATPase, EC 3.6.3.23, 3.A.1.5.-
   H2O [cytosol] + ATP [cytosol] + Cys-Gly [extracellular space] → ADP [cytosol] + Phosphate [cytosol] + H+ [cytosol] + Cys-Gly [cytosol]
   Genes: SPSINT_RS03460 or (SPSINT_RS03450 and SPSINT_RS10640) or SPSINT_RS03455 or SPSINT_RS00385 or (SPSINT_RS11140 and SPSINT_RS03465)

18. nickel transport via ABC system, EC 3.6.3.24, 7.2.2.i
   H2O [cytosol] + ATP [cytosol] + Ni2+ [extracellular space] → ADP [cytosol] + Phosphate [cytosol] + H+ [cytosol] + Ni2+ [cytosol]
   Genes: SPSINT_RS11375

19. oligopeptide-transporting ATPase, EC 3.6.3.23, 3.A.1.5.-
   H2O [cytosol] + ATP [cytosol] + Gly-Met [extracellular space] → ADP [cytosol] + Phosphate [cytosol] + H+ [cytosol] + Gly-Met [cytosol]
   Genes: SPSINT_RS03460 or (SPSINT_RS03450 and SPSINT_RS10640) or SPSINT_RS03455 or SPSINT_RS00385 or (SPSINT_RS11140 and SPSINT_RS03465)

20. Glucose-6-phosphate transport via phosphate antiport
   2 Phosphate [cytosol] + D-glucose-6-phosphate [extracellular space] ⇌ 2 Phosphate [extracellular space] + D-glucose-6-phosphate [cytosol]
   Genes: SPSINT_RS11440

21. cytochrome oxidase bo3 (ubiquinol-8: 2.5 protons)
   0.5 O2 [cytosol] + 2.5 H+ [cytosol] + Ubiquinol-8 [cytosol] → H2O [cytosol] + 2.5 H+ [extracellular space] + Ubiquinone-8 [cytosol]
   Genes: (SPSINT_RS04065 and SPSINT_RS04060) or SPSINT_RS04335 or (SPSINT_RS02065 and SPSINT_RS02070 and SPSINT_RS03935 and SPSINT_RS03925 and SPSINT_RS03930 and SPSINT_RS03920)

22. Transport of deoxyadenosine, extracellular
   H+ [extracellular space] + Deoxyadenosine [extracellular space] ⇌ H+ [cytosol] + Deoxyadenosine [cytosol]
   Genes: SPSINT_RS01020

23. oligopeptide-transporting ATPase, EC 3.6.3.23, 3.A.1.5.-
   H2O [cytosol] + ATP [cytosol] + ala-L-asp-L [extracellular space] → ADP [cytosol] + Phosphate [cytosol] + H+ [cytosol] + ala-L-asp-L [cytosol]
   Genes: SPSINT_RS03460 or (SPSINT_RS03450 and SPSINT_RS10640) or SPSINT_RS03455 or SPSINT_RS00385 or (SPSINT_RS11140 and SPSINT_RS03465)

24. Transport of deoxycytidine, extracellular
   H+ [extracellular space] + Deoxycytidine [extracellular space] ⇌ H+ [cytosol] + Deoxycytidine [cytosol]
   Genes: SPSINT_RS01020

25. Branched chain amino acid:H+ symporter (Isoleucine)
   H+ [extracellular space] + L-Isoleucine [extracellular space] ⇌ H+ [cytosol] + L-Isoleucine [cytosol]
   Genes: SPSINT_RS05670

26. melibiose transport in via symport
   H+ [extracellular space] + Melibiose [extracellular space] ⇌ H+ [cytosol] + Melibiose [cytosol]
   Genes: SPSINT_RS03565 and SPSINT_RS11405

27. Gly-Phe ABC transporters, EC 3.A.1.5.-
   H2O [cytosol] + ATP [cytosol] + Gly-Phe [extracellular space] → ADP [cytosol] + Phosphate [cytosol] + H+ [cytosol] + Gly-Phe [cytosol]
   Genes: SPSINT_RS03460 or (SPSINT_RS03450 and SPSINT_RS10640) or SPSINT_RS03455 or SPSINT_RS00385 or (SPSINT_RS11140 and SPSINT_RS03465)

28. ferrichrome transport via ABC system
   H2O [cytosol] + ATP [cytosol] + Ferrichrome [extracellular space] → ADP [cytosol] + Phosphate [cytosol] + H+ [cytosol] + Ferrichrome [cytosol]
   Genes: SPSINT_RS01895 or (SPSINT_RS09420 and SPSINT_RS09415) or (SPSINT_RS09425 and SPSINT_RS01755)

29. L-alanine transport in via proton symport
   L-Alanine [extracellular space] + H+ [extracellular space] ⇌ L-Alanine [cytosol] + H+ [cytosol]
   Genes: SPSINT_RS05505

30. Alanine-Sodium symporter
   L-Alanine [extracellular space] + Na+ [extracellular space] ⇌ L-Alanine [cytosol] + Na+ [cytosol]
   Genes: SPSINT_RS03580

31. Butyro-betaine ABC transport
   H2O [cytosol] + ATP [cytosol] + Butyro-betaine [extracellular space] → ADP [cytosol] + Phosphate [cytosol] + H+ [cytosol] + Butyro-betaine [cytosol]
   Genes: SPSINT_RS02280

32. Gly-Cys ABC transporters, EC 3.A.1.5.-
   H2O [cytosol] + ATP [cytosol] + Gly-Cys [extracellular space] → ADP [cytosol] + Phosphate [cytosol] + H+ [cytosol] + Gly-Cys [cytosol]
   Genes: SPSINT_RS03460 or (SPSINT_RS03450 and SPSINT_RS10640) or SPSINT_RS03455 or SPSINT_RS00385 or (SPSINT_RS11140 and SPSINT_RS03465)

33. deoxyguanosine transport in via proton symport
   H+ [extracellular space] + Deoxyguanosine [extracellular space] ⇌ H+ [cytosol] + Deoxyguanosine [cytosol]
   Genes: SPSINT_RS01020

34. Xanthine ion-coupled transport, EC 2.A.40.-.-
   H+ [extracellular space] + XAN [extracellular space] ⇌ H+ [cytosol] + XAN [cytosol]
   Genes: SPSINT_RS00285

35. oligopeptide-transporting ATPase, EC 3.6.3.23, 3.A.1.5.-
   H2O [cytosol] + ATP [cytosol] + Gly-Gln [extracellular space] → ADP [cytosol] + Phosphate [cytosol] + H+ [cytosol] + Gly-Gln [cytosol]
   Genes: SPSINT_RS03460 or (SPSINT_RS03450 and SPSINT_RS10640) or SPSINT_RS03455 or SPSINT_RS00385 or (SPSINT_RS11140 and SPSINT_RS03465)

36. riboflavin transport in via proton symport
   H+ [extracellular space] + Riboflavin [extracellular space] ⇌ H+ [cytosol] + Riboflavin [cytosol]
   Genes: SPSINT_RS06000

37. deoxyinosine transport in via proton symport
   H+ [extracellular space] + Deoxyinosine [extracellular space] ⇌ H+ [cytosol] + Deoxyinosine [cytosol]
   Genes: SPSINT_RS01020

38. iron (III) dicitrate transport via ABC system
   H2O [cytosol] + ATP [cytosol] + 2 Citrate [extracellular space] + fe3 [extracellular space] → ADP [cytosol] + Phosphate [cytosol] + H+ [cytosol] + 2 Citrate [cytosol] + fe3 [cytosol]
   Genes: SPSINT_RS01635

39. Heme transport via ABC system
   H2O [cytosol] + ATP [cytosol] + Heme [extracellular space] → ADP [cytosol] + Phosphate [cytosol] + Heme [cytosol] + H+ [cytosol]
   Genes: SPSINT_RS09425 and SPSINT_RS09420 and SPSINT_RS01755 and SPSINT_RS09415

40. D-alanine transport via proton symport, EC 2.A.3.1.-
   H+ [extracellular space] + D-Alanine [extracellular space] ⇌ H+ [cytosol] + D-Alanine [cytosol]
   Genes: SPSINT_RS05505

41. monosaccharide-transporting ATPase, EC 3.6.3.17
   H2O [cytosol] + ATP [cytosol] + Thyminose [extracellular space] → ADP [cytosol] + Phosphate [cytosol] + H+ [cytosol] + Thyminose [cytosol]
   Genes: SPSINT_RS04530 and SPSINT_RS11540

42. Arsenate transporter
   Arsenate [cytosol] → Arsenate [extracellular space]
   Genes: SPSINT_RS01465

43. Inorganic phosphate transporter, EC 2.A.20.-.-
   Phosphate [cytosol] + H+ [cytosol] → Phosphate [extracellular space] + H+ [extracellular space]
   Genes: SPSINT_RS01955

44. Gly-Try ABC transporters, EC 3.A.1.5.-
   H2O [cytosol] + ATP [cytosol] + Gly-Tyr [extracellular space] → ADP [cytosol] + Phosphate [cytosol] + H+ [cytosol] + Gly-Tyr [cytosol]
   Genes: SPSINT_RS03460 or (SPSINT_RS03450 and SPSINT_RS10640) or SPSINT_RS03455 or SPSINT_RS00385 or (SPSINT_RS11140 and SPSINT_RS03465)

45. Proton sodium antiport
   H+ [cytosol] + Na+ [extracellular space] ⇌ H+ [extracellular space] + Na+ [cytosol]
   Genes: SPSINT_RS12000 or SPSINT_RS01715 or SPSINT_RS03550 or (SPSINT_RS03550 and SPSINT_RS09230 and SPSINT_RS09995)

46. Glycine betaine transport via proton symport, reversible, EC 2.A.1.6.-
   H+ [extracellular space] + BET [extracellular space] ⇌ H+ [cytosol] + BET [cytosol]
   Genes: SPSINT_RS05470 and SPSINT_RS09470 and SPSINT_RS09180

47. cobalt transport in/out via permease (no H+)
   Co2+ [cytosol] ⇌ Co2+ [extracellular space]
   Genes: SPSINT_RS10440

48. arsenobetaine transport in via ABC system
   H2O [cytosol] + ATP [cytosol] + ARSENOBETAINE [extracellular space] → ADP [cytosol] + Phosphate [cytosol] + H+ [cytosol] + ARSENOBETAINE [cytosol]
   Genes: SPSINT_RS02280

49. L-methionine S-oxide transport via ABC system
   H2O [cytosol] + ATP [cytosol] + L-Methionine S-oxide [extracellular space] → ADP [cytosol] + Phosphate [cytosol] + H+ [cytosol] + L-Methionine S-oxide [cytosol]
   Genes: SPSINT_RS02770 and SPSINT_RS00200 and SPSINT_RS02780 and SPSINT_RS02775 and SPSINT_RS00195

50. oligopeptide-transporting ATPase, EC 3.6.3.23, 3.A.1.5.-
   H2O [cytosol] + ATP [cytosol] + Ala-Leu [extracellular space] → ADP [cytosol] + Phosphate [cytosol] + H+ [cytosol] + Ala-Leu [cytosol]
   Genes: SPSINT_RS03460 or (SPSINT_RS03450 and SPSINT_RS10640) or SPSINT_RS03455 or SPSINT_RS00385 or (SPSINT_RS11140 and SPSINT_RS03465)

51. oligopeptide-transporting ATPase, EC 3.6.3.23
   H2O [cytosol] + ATP [cytosol] + gly-asp-L [extracellular space] → ADP [cytosol] + Phosphate [cytosol] + H+ [cytosol] + gly-asp-L [cytosol]
   Genes: SPSINT_RS03460 or (SPSINT_RS03450 and SPSINT_RS10640) or SPSINT_RS03455 or SPSINT_RS00385 or (SPSINT_RS11140 and SPSINT_RS03465)

52. Fe(III)dicitrate-ABC transport, EC 3.6.3.34, 7.2.2.r
   H2O [cytosol] + ATP [cytosol] + Fe(III)dicitrate [extracellular space] → ADP [cytosol] + Phosphate [cytosol] + H+ [cytosol] + Fe(III)dicitrate [cytosol]
   Genes: SPSINT_RS01635

53. nitrate transport in via proton symport
   H+ [extracellular space] + Nitrate [extracellular space] ⇌ H+ [cytosol] + Nitrate [cytosol]
   Genes: SPSINT_RS10490

54. Dipeptide transport via ABC system (gly-pro-L), EC 3.A.1.5.-
   H2O [cytosol] + ATP [cytosol] + gly-pro-L [extracellular space] → ADP [cytosol] + Phosphate [cytosol] + H+ [cytosol] + gly-pro-L [cytosol]
   Genes: SPSINT_RS03460 or (SPSINT_RS03450 and SPSINT_RS10640) or SPSINT_RS03455 or SPSINT_RS00385 or (SPSINT_RS11140 and SPSINT_RS03465)

55. sulfate transport in via proton symport, EC 2.A.53.-.-
   Sulfate [extracellular space] + H+ [extracellular space] ⇌ Sulfate [cytosol] + H+ [cytosol]
   Genes: SPSINT_RS10150

56. D-ribose transport out via ABC system, EC 3.A.1.2.-
   H2O [cytosol] + ATP [cytosol] + D-Ribose [cytosol] → ADP [cytosol] + Phosphate [cytosol] + H+ [cytosol] + D-Ribose [extracellular space]
   Genes: SPSINT_RS04530 and SPSINT_RS11540

57. Gly-Leu ABC transporters, EC 3.A.1.5.-
   H2O [cytosol] + ATP [cytosol] + Gly-Leu [extracellular space] → ADP [cytosol] + Phosphate [cytosol] + H+ [cytosol] + Gly-Leu [cytosol]
   Genes: SPSINT_RS03460 or (SPSINT_RS03450 and SPSINT_RS10640) or SPSINT_RS03455 or SPSINT_RS00385 or (SPSINT_RS11140 and SPSINT_RS03465)

58. Biotin ABC transporter
   H2O [cytosol] + ATP [cytosol] + BIOT [extracellular space] → ADP [cytosol] + Phosphate [cytosol] + H+ [cytosol] + BIOT [cytosol]
   Genes: SPSINT_RS09930

59. ABC-type manganese permease complex, EC 3.6.3.35, 3.A.1.15.-, 7.2.2.c
   H2O [cytosol] + ATP [cytosol] + Mn2+ [extracellular space] → ADP [cytosol] + Phosphate [cytosol] + Mn2+ [cytosol] + H+ [cytosol]
   Genes: SPSINT_RS01725 and SPSINT_RS01730 and SPSINT_RS01735

60. O2 transport via diffusion
   O2 [extracellular space] ⇌ O2 [cytosol]

61. choline transport via proton symport
   H+ [extracellular space] + Choline [extracellular space] ⇌ H+ [cytosol] + Choline [cytosol]
   Genes: SPSINT_RS11330

62. Dipeptide transport via ABC system (gly-glu)
   H2O [cytosol] + ATP [cytosol] + gly-glu-L [extracellular space] → ADP [cytosol] + Phosphate [cytosol] + H+ [cytosol] + gly-glu-L [cytosol]
   Genes: SPSINT_RS03460 or (SPSINT_RS03450 and SPSINT_RS10640) or SPSINT_RS03455 or SPSINT_RS00385 or (SPSINT_RS11140 and SPSINT_RS03465)

63. L-valine transport in via proton symport
   H+ [extracellular space] + L-Valine [extracellular space] ⇌ H+ [cytosol] + L-Valine [cytosol]
   Genes: SPSINT_RS05670

64. oligopeptide-transporting ATPase, EC 3.6.3.23, 3.A.1.5.-
   H2O [cytosol] + ATP [cytosol] + Ala-Gln [extracellular space] → ADP [cytosol] + Phosphate [cytosol] + H+ [cytosol] + Ala-Gln [cytosol]
   Genes: SPSINT_RS03460 or (SPSINT_RS03450 and SPSINT_RS10640) or SPSINT_RS03455 or SPSINT_RS00385 or (SPSINT_RS11140 and SPSINT_RS03465)

65. Uracil permease, EC 2.A.40.-.-
   H+ [extracellular space] + Uracil [extracellular space] ⇌ H+ [cytosol] + Uracil [cytosol]
   Genes: SPSINT_RS04595

66. Dipeptide transport via ABC system (met-ala), EC 3.A.1.5.-
   H2O [cytosol] + ATP [cytosol] + met-L-ala-L [extracellular space] → ADP [cytosol] + Phosphate [cytosol] + H+ [cytosol] + met-L-ala-L [cytosol]
   Genes: SPSINT_RS03460 or (SPSINT_RS03450 and SPSINT_RS10640) or SPSINT_RS03455 or SPSINT_RS00385 or (SPSINT_RS11140 and SPSINT_RS03465)

67. Dipeptide transport via ABC system (gly-asn), EC 3.A.1.5.-
   H2O [cytosol] + ATP [cytosol] + gly-asn-L [extracellular space] → ADP [cytosol] + Phosphate [cytosol] + H+ [cytosol] + gly-asn-L [cytosol]
   Genes: SPSINT_RS03460 or (SPSINT_RS03450 and SPSINT_RS10640) or SPSINT_RS03455 or SPSINT_RS00385 or (SPSINT_RS11140 and SPSINT_RS03465)

68. oligopeptide-transporting ATPase, EC 3.6.3.23, 3.A.1.5.-
   H2O [cytosol] + ATP [cytosol] + Ala-His [extracellular space] → ADP [cytosol] + Phosphate [cytosol] + H+ [cytosol] + Ala-His [cytosol]
   Genes: SPSINT_RS03460 or (SPSINT_RS03450 and SPSINT_RS10640) or SPSINT_RS03455 or SPSINT_RS00385 or (SPSINT_RS11140 and SPSINT_RS03465)

69. Myo-inositol transporter 1
   H+ [extracellular space] + L-Inositol [extracellular space] ⇌ H+ [cytosol] + L-Inositol [cytosol]
   Genes: SPSINT_RS10405

70. CO2 transporter via diffusion
   CO2 [extracellular space] ⇌ CO2 [cytosol]

71. chlorideion transport out via diffusion
   Cl- [extracellular space] → Cl- [cytosol]

72. Ammonia transport via diffusion
   NH3 [extracellular space] → NH3 [cytosol]

73. transport of 4-hydroxybenzyl alcohol [extraorganism-cytosol](passive)
   4-Hydroxy-benzylalcohol [cytosol] → 4-Hydroxy-benzylalcohol [extracellular space]

74. Copper transport via ABC system
   H2O [cytosol] + ATP [cytosol] + Cu2+ [extracellular space] → ADP [cytosol] + Phosphate [cytosol] + Cu2+ [cytosol] + H+ [cytosol]
   Genes: SPSINT_RS08950 and SPSINT_RS05190 and SPSINT_RS12215

75. Copper-transporting ATPase, EC 3.6.3.-, 3.6.3.4, 3.A.3.-.-
   H2O [cytosol] + ATP [cytosol] + Cu2+ [cytosol] → ADP [cytosol] + Phosphate [cytosol] + Cu2+ [extracellular space] + H+ [cytosol]
   Genes: SPSINT_RS08950 and SPSINT_RS05190 and SPSINT_RS12215

76. Mg2+-importing ATPase, EC 3.6.3.2, 7.2.2.m
   H2O [cytosol] + ATP [cytosol] + Mg [extracellular space] → ADP [cytosol] + Phosphate [cytosol] + H+ [cytosol] + Mg [cytosol]

77. magnesium transport in/out via permease (no H+), EC 1.A.35.-.-
   Mg [cytosol] ⇌ Mg [extracellular space]
   Genes: SPSINT_RS10440